One subsystem of AGORA2 Helicobacter pylori OK113, a genome-scale metabolic model of Helicobacter pylori OK113, version 2.01: 7 reactions and 13 genes.
Reactions are grouped by the subsystem they have in other AGORA2 strains.

1. Acetyl-CoA:carbon-dioxide ligase (ADP-forming), EC 6.4.1.2
   Acetyl-CoA + Carboxybiotin-carboxyl-carrier protein → Holocarboxylase (biotin covalent bound to Lys residue of apoC) + Malonyl-CoA  (cytoplasm)
   Genes: HPOK113_RS04880 and HPOK113_RS02955

2. Acyl-CoA hydrolase
   Acyl coenzyme A + H2O ⇌ R total + CoA + 2 H+  (cytoplasm)
   Genes: HPOK113_RS04570

3. (R)-Acetoin racemase
   (R)-Acetoin ⇌ (S)-Acetoin  (cytoplasm)
   Genes: HPOK113_RS07555 or WP_015428431.1

4. (S)-alpha-hydroxyglutarate dehydrogenase
   NAD+ + (S)-2-Hydroxyglutarate ⇌ 2-Oxoglutarate + H+ + NADH  (cytoplasm)
   Genes: WP_015428089.1 or HPOK113_RS00585

5. alcohol dehydrogenase (glycerol), EC 1.1.1.1
   D-Glyceraldehyde + H+ + NADH ⇌ Glycerol + NAD+  (cytoplasm)
   Genes: HPOK113_RS05430

6. Hydroxyacylglutathione Hydrolase, EC 3.1.2.6
   H2O + (R)-S-lactoylglutathionate(1-) → Reduced glutathione + H+ + D-lactate  (cytoplasm)
   Genes: HPOK113_RS04200

7. Pyruvate-flavodoxin oxidoreductase (EC 1.2.7.-), EC 1.2.7.1
   Acetyl-CoA + CO2 + Reduced ferredoxin ⇌ CoA + Oxidized ferredoxin + H+ + Pyruvate  (cytoplasm)
   Genes: HPOK113_RS05450 or HPOK113_RS05465 or HPOK113_RS05460 or HPOK113_RS05455

Subsystem: Pyruvate metabolism